GCA_010120595.1 (dienerlab/2026_strain_course): ethanolamine utilization
Organism: an organism or community that the file does not name
4 reactions and 3 genes.

1. acetyl-CoA:phosphate acetyltransferase, EC 2.3.1.8
   Phosphate + Acetyl-CoA <-> CoA + Acetylphosphate  (cytosol)
   Genes: CP038020_1_2014

2. ATP:acetate phosphotransferase, EC 2.7.2.1
   ATP + Acetate <-> ADP + Acetylphosphate  (cytosol)
   Genes: CP038020_1_228

3. Glycerol:NAD+ oxidoreductase, EC 1.1.1.21
   NAD + Glycerol <-> H+ + NADH + D-Glyceraldehyde  (cytosol)
   Genes: CP038020_1_1921

4. ATP:propanoate phosphotransferase, EC 2.7.2.15, 2.7.2.1
   ATP + Propionate <-> ADP + Propionyl phosphate  (cytosol)
   Genes: CP038020_1_228